Pathway: Microbial metabolism in diverse environments - Aggregatimonas sangjinii (part 1 of 2)
KEGG pathway asag01120
Organism: Aggregatimonas sangjinii (Prokaryotes > Bacteria > Bacteroidota > Aggregatimonas)
Derived from the reference map by orthology, which does not show that the pathway is active here.
Class: Pathway map

Pentose phosphate pathway (Pentose phosphate cycle) (module M00004, complete in this genome):
Step 1: beta-D-Glucose 6-phosphate <=> D-Glucono-1,5-lactone 6-phosphate. beta-D-Glucose 6-phosphate + NADP+ <=> D-Glucono-1,5-lactone 6-phosphate + NADPH + H+ (R02736, EC 1.1.1.363, 1.1.1.49). Catalysed by glucose-6-phosphate 1-dehydrogenase: zwf (FGM00_09575). Alternatively: beta-D-Glucose 6-phosphate + NAD+ <=> D-Glucono-1,5-lactone 6-phosphate + NADH + H+ (R10907, EC 1.1.1.363). Catalysed by glucose-6-phosphate 1-dehydrogenase: zwf.
Step 2: D-Glucono-1,5-lactone 6-phosphate <=> 6-Phospho-D-gluconate. D-Glucono-1,5-lactone 6-phosphate + H2O <=> 6-Phospho-D-gluconate (R02035, EC 3.1.1.31). Catalysed by 6-phosphogluconolactonase: pgl (FGM00_09570); 6-phosphogluconolactonase: FGM00_16025.
Step 3: 6-Phospho-D-gluconate <=> D-Ribulose 5-phosphate. 6-Phospho-D-gluconate + NADP+ <=> D-Ribulose 5-phosphate + CO2 + NADPH + H+ (R01528, EC 1.1.1.44). Catalysed by 6-phosphogluconate dehydrogenase: gndA (FGM00_09580). Alternatively: 6-Phospho-D-gluconate + NAD+ <=> D-Ribulose 5-phosphate + CO2 + NADH + H+ (R10221, EC 1.1.1.343). Catalysed by 6-phosphogluconate dehydrogenase: gndA.
Step 4: D-Ribulose 5-phosphate <=> D-Xylulose 5-phosphate (R01529, EC 5.1.3.1). Catalysed by ribulose-phosphate 3-epimerase: FGM00_02685.
Step 5: From the product of step 3: D-Ribulose 5-phosphate <=> D-Ribose 5-phosphate. D-Ribose 5-phosphate <=> D-Ribulose 5-phosphate (R01056, EC 5.3.1.6). Catalysed by ribose 5-phosphate isomerase B: FGM00_17915.
Step 6: D-Ribose 5-phosphate + D-Xylulose 5-phosphate <=> Sedoheptulose 7-phosphate + D-Glyceraldehyde 3-phosphate. Sedoheptulose 7-phosphate + D-Glyceraldehyde 3-phosphate <=> D-Ribose 5-phosphate + D-Xylulose 5-phosphate (R01641, EC 2.2.1.1). Catalysed by transketolase: FGM00_10795, FGM00_10800.
Step 7: Sedoheptulose 7-phosphate + D-Glyceraldehyde 3-phosphate <=> D-Erythrose 4-phosphate + D-Fructose 6-phosphate (R08575, EC 2.2.1.2). Catalysed by transaldolase: fsa (FGM00_08890).
Step 8: D-Erythrose 4-phosphate + D-Xylulose 5-phosphate <=> D-Fructose 6-phosphate + D-Glyceraldehyde 3-phosphate. D-Fructose 6-phosphate + D-Glyceraldehyde 3-phosphate <=> D-Erythrose 4-phosphate + D-Xylulose 5-phosphate (R01067, EC 2.2.1.1). Catalysed by transketolase: FGM00_10795, FGM00_10800.
Step 9: D-Fructose 6-phosphate <=> alpha-D-Glucose 6-phosphate. alpha-D-Glucose 6-phosphate <=> D-Fructose 6-phosphate (R13199, EC 5.3.1.9). Catalysed by glucose-6-phosphate isomerase: FGM00_19150.
Step 10: alpha-D-Glucose 6-phosphate <=> beta-D-Glucose 6-phosphate (R02739, EC 5.3.1.9). Catalysed by glucose-6-phosphate isomerase: FGM00_19150.

Assimilatory sulfate reduction, sulfate => H2S (module M00176, complete in this genome):
Step 1: Sulfate <=> Adenylyl sulfate. ATP + Sulfate <=> Diphosphate + Adenylyl sulfate (R00529, EC 2.7.7.4). Catalysed by sulfate adenylyltransferase subunit 1: FGM00_01130, FGM00_02155; sulfate adenylyltransferase subunit 2: FGM00_01135, cysD (FGM00_02150).
Step 2: Adenylyl sulfate <=> 3'-Phosphoadenylyl sulfate. ATP + Adenylyl sulfate <=> ADP + 3'-Phosphoadenylyl sulfate (R00509, EC 2.7.1.25). Catalysed by adenylylsulfate kinase: cysC (FGM00_01140).
Step 3: 3'-Phosphoadenylyl sulfate <=> Sulfite. Thioredoxin + 3'-Phosphoadenylyl sulfate <=> Thioredoxin disulfide + Sulfite + Adenosine 3',5'-bisphosphate (R02021, EC 1.8.4.8). Catalysed by phosphoadenosine phosphosulfate reductase: FGM00_02145.
Step 4: Sulfite <=> Hydrogen sulfide. Hydrogen sulfide + 6 Oxidized ferredoxin + 3 H2O <=> Sulfite + 6 Reduced ferredoxin + 6 H+ (R00859, EC 1.8.7.1). Catalysed by sulfite reductase (ferredoxin): FGM00_02160.

Phosphate acetyltransferase-acetate kinase pathway, acetyl-CoA => acetate (module M00579, complete in this genome):
Step 1: Acetyl-CoA <=> Acetyl phosphate. Acetyl-CoA + Orthophosphate <=> CoA + Acetyl phosphate (R00230, EC 2.3.1.8). Catalysed by phosphate acetyltransferase: FGM00_10115.
Step 2: Acetyl phosphate <=> Acetate. ATP + Acetate <=> ADP + Acetyl phosphate (R00315, EC 2.7.2.1). Catalysed by acetate kinase: FGM00_10120.

CAM (Crassulacean acid metabolism), dark (module M00168, complete in this genome):
Step 1: Phosphoenolpyruvate + CO2 <=> Oxaloacetate. Orthophosphate + Oxaloacetate <=> H2O + Phosphoenolpyruvate + CO2 (R00345, EC 4.1.1.31). Catalysed by phosphoenolpyruvate carboxylase: FGM00_03375.
Step 2: Oxaloacetate <=> (S)-Malate. (S)-Malate + NAD+ <=> Oxaloacetate + NADH + H+ (R00342, EC 1.1.1.37). Catalysed by malate dehydrogenase: mdh (FGM00_12635).

Reductive pentose phosphate cycle (Calvin cycle) (module M00165, partly present):
Step 1: CO2 + D-Ribulose 1,5-bisphosphate <=> 3-Phospho-D-glycerate. Reaction R00024. No gene is listed for this step.
Step 2: 3-Phospho-D-glycerate <=> 3-Phospho-D-glyceroyl phosphate. ATP + 3-Phospho-D-glycerate <=> ADP + 3-Phospho-D-glyceroyl phosphate (R01512, EC 2.7.2.3). Catalysed by phosphoglycerate kinase: FGM00_17795.
Step 3: 3-Phospho-D-glyceroyl phosphate <=> D-Glyceraldehyde 3-phosphate. D-Glyceraldehyde 3-phosphate + Orthophosphate + NAD+ <=> 3-Phospho-D-glyceroyl phosphate + NADH + H+ (R01061, EC 1.2.1.12). Catalysed by glyceraldehyde 3-phosphate dehydrogenase (phosphorylating): gap (FGM00_03130), gap (FGM00_05835), FGM00_09270.
Step 4: D-Glyceraldehyde 3-phosphate <=> Glycerone phosphate (R01015, EC 5.3.1.1). Catalysed by triosephosphate isomerase (TIM): FGM00_12470.
Step 5: D-Glyceraldehyde 3-phosphate + Glycerone phosphate <=> D-Fructose 1,6-bisphosphate. D-Fructose 1,6-bisphosphate <=> Glycerone phosphate + D-Glyceraldehyde 3-phosphate (R01068, EC 4.1.2.13). Catalysed by fructose-bisphosphate aldolase, class II: fbaA (FGM00_02740).
Step 6: D-Fructose 1,6-bisphosphate <=> D-Fructose 6-phosphate. D-Fructose 1,6-bisphosphate + H2O <=> D-Fructose 6-phosphate + Orthophosphate (R00762, EC 3.1.3.11). Catalysed by fructose-1,6-bisphosphatase I: FGM00_15290.
Step 7: D-Fructose 6-phosphate + D-Glyceraldehyde 3-phosphate <=> D-Erythrose 4-phosphate + D-Xylulose 5-phosphate. Reaction R01067 (FGM00_10795, FGM00_10800), as in step 8 of module M00004.
Step 8: D-Erythrose 4-phosphate + Glycerone phosphate <=> Sedoheptulose 1,7-bisphosphate. Sedoheptulose 1,7-bisphosphate <=> Glycerone phosphate + D-Erythrose 4-phosphate (R01829, EC 4.1.2.13). Catalysed by fructose-bisphosphate aldolase, class II: fbaA.
Step 9: From the product of step 7: D-Erythrose 4-phosphate + D-Fructose 6-phosphate <=> Sedoheptulose 7-phosphate + D-Glyceraldehyde 3-phosphate. Reaction R08575 (fsa), as in step 7 of module M00004.
Step 10: From the product of step 8: Sedoheptulose 1,7-bisphosphate <=> Sedoheptulose 7-phosphate. Reaction R01845. No gene is listed for this step.
Step 11: Sedoheptulose 7-phosphate + D-Glyceraldehyde 3-phosphate <=> D-Ribose 5-phosphate + D-Xylulose 5-phosphate. Reaction R01641 (FGM00_10795, FGM00_10800), as in step 6 of module M00004.
Step 12: D-Ribose 5-phosphate <=> D-Ribulose 5-phosphate. Reaction R01056 (FGM00_17915), as in step 5 of module M00004.
Step 13: From the product of step 11: D-Xylulose 5-phosphate <=> D-Ribulose 5-phosphate. Reaction R01529 (FGM00_02685), as in step 4 of module M00004.
Step 14: D-Ribulose 5-phosphate <=> D-Ribulose 1,5-bisphosphate. Reaction R01523. No gene is listed for this step.

Reductive citrate cycle (Arnon-Buchanan cycle) (module M00173, partly present):
Step 1: Acetyl-CoA <=> Pyruvate. Reaction R01196 or R10866. No gene is listed for this step.
Step 2: Pyruvate <=> Phosphoenolpyruvate. Reaction R00199 or R00206. No gene is listed for this step.
Step 3: Phosphoenolpyruvate <=> Oxaloacetate. Reaction R00345 (FGM00_03375), as in step 1 of module M00168.
- Alternative to steps 2-3: Pyruvate <=> Oxaloacetate. ATP + Pyruvate + HCO3- <=> ADP + Orthophosphate + Oxaloacetate (R00344, EC 6.4.1.1). Catalysed by pyruvate carboxylase: FGM00_03365; pyruvate carboxylase subunit A: accC (FGM00_00625).
Step 4: Oxaloacetate <=> (S)-Malate. Reaction R00342 (mdh), as in step 2 of module M00168.
Step 5: (S)-Malate <=> Fumarate. (S)-Malate <=> Fumarate + H2O (R01082, EC 4.2.1.2). Catalysed by fumarate hydratase, class II: fumC (FGM00_08610).
Step 6: Fumarate <=> Succinate. Quinone + Succinate <=> Hydroquinone + Fumarate (R02164, EC 1.3.5.1). Catalysed by succinate dehydrogenase flavoprotein subunit: FGM00_11115, FGM00_17330; succinate dehydrogenase iron-sulfur subunit: FGM00_11120, FGM00_17335; succinate dehydrogenase cytochrome b subunit: FGM00_11110, FGM00_17325.
Step 7: Succinate <=> Succinyl-CoA. ATP + Succinate + CoA <=> ADP + Orthophosphate + Succinyl-CoA (R00405, EC 6.2.1.5). Catalysed by succinyl-CoA synthetase alpha subunit: sucD (FGM00_06745); succinyl-CoA synthetase beta subunit: sucC (FGM00_11940).
Step 8: Succinyl-CoA <=> 2-Oxoglutarate. Reaction R01197. No gene is listed for this step.
Step 9: 2-Oxoglutarate <=> Isocitrate. Isocitrate + NADP+ <=> 2-Oxoglutarate + CO2 + NADPH + H+ (R00267, EC 1.1.1.42). Catalysed by isocitrate dehydrogenase: FGM00_09300.
Step 10: Isocitrate <=> cis-Aconitate. Isocitrate <=> cis-Aconitate + H2O (R01900, EC 4.2.1.3). Catalysed by aconitate hydratase A / 2-methylisocitrate dehydratase: FGM00_11480.
Step 11: cis-Aconitate <=> Citrate. Citrate <=> cis-Aconitate + H2O (R01325, EC 4.2.1.3). Catalysed by aconitate hydratase A / 2-methylisocitrate dehydratase: FGM00_11480.
Step 12: Citrate <=> (3S)-Citryl-CoA. Reaction R01322. No gene is listed for this step.
Step 13: (3S)-Citryl-CoA <=> Oxaloacetate + Acetyl-CoA. Reaction R00354. No gene is listed for this step.

Semi-phosphorylative Entner-Doudoroff pathway, gluconate => glycerate-3P (module M00308, partly present):
Step 1: D-Gluconic acid <=> 2-Dehydro-3-deoxy-D-gluconate. Reaction R01538. No gene is listed for this step.
Step 2: 2-Dehydro-3-deoxy-D-gluconate <=> 2-Dehydro-3-deoxy-6-phospho-D-gluconate. ATP + 2-Dehydro-3-deoxy-D-gluconate <=> ADP + 2-Dehydro-3-deoxy-6-phospho-D-gluconate (R01541, EC 2.7.1.45). Catalysed by 2-dehydro-3-deoxygluconokinase: FGM00_07260, FGM00_07330.
Step 3: 2-Dehydro-3-deoxy-6-phospho-D-gluconate <=> D-Glyceraldehyde 3-phosphate + Pyruvate (R05605, EC 4.1.2.14). Catalysed by 2-dehydro-3-deoxyphosphogluconate aldolase / (4S)-4-hydroxy-2-oxoglutarate aldolase: FGM00_07335, FGM00_18150.
Step 4: D-Glyceraldehyde 3-phosphate <=> 3-Phospho-D-glyceroyl phosphate. Reaction R01061 (gap, FGM00_09270), as in step 3 of module M00165.
Step 5: 3-Phospho-D-glyceroyl phosphate <=> 3-Phospho-D-glycerate. Reaction R01512 (FGM00_17795), as in step 2 of module M00165.

Assimilatory nitrate reduction, nitrate => ammonia (module M00531, partly present):
Step 1: Nitrate <=> Nitrite. Nitrite + H2O + 2 Oxidized ferredoxin <=> Nitrate + 2 Reduced ferredoxin (R00791, EC 1.7.7.2). Catalysed by ferredoxin-nitrate reductase: FGM00_16985.
Step 2: Nitrite <=> Ammonia. Ammonia + 3 NAD+ + 2 H2O <=> Nitrite + 3 NADH + 3 H+ (R00787, EC 1.7.1.15). Catalysed by nitrite reductase (NADH) large subunit: nirB (FGM00_16945); nitrite reductase (NADH) small subunit: nirD (FGM00_16940).

Further reactions:
- Acetyl-CoA <=> Malonyl-CoA. ATP + Acetyl-CoA + HCO3- <=> ADP + Orthophosphate + Malonyl-CoA (R00742, EC 6.4.1.2). Catalysed by acetyl-CoA carboxylase, biotin carboxylase subunit: accC (FGM00_18490); acetyl-CoA carboxylase carboxyl transferase subunit alpha: FGM00_10775; acetyl-CoA carboxylase carboxyl transferase subunit beta: accD (FGM00_02735); acetyl-CoA carboxylase biotin carboxyl carrier protein: accB (FGM00_18485).
- Propanoyl-CoA <=> (S)-Methylmalonyl-CoA. ATP + Propanoyl-CoA + HCO3- <=> ADP + Orthophosphate + (S)-Methylmalonyl-CoA (R01859, EC 6.4.1.3). Catalysed by propionyl-CoA carboxylase beta subunit: FGM00_00630.
- (S)-Methylmalonyl-CoA <=> (R)-Methylmalonyl-CoA. (R)-Methylmalonyl-CoA <=> (S)-Methylmalonyl-CoA (R02765, EC 5.1.99.1). Catalysed by methylmalonyl-CoA/ethylmalonyl-CoA epimerase: mce (FGM00_18065).
- (R)-Methylmalonyl-CoA <=> Succinyl-CoA (R00833, EC 5.4.99.2). Catalysed by methylmalonyl-CoA mutase: FGM00_00635, scpA (FGM00_00640).
- (S)-3-Hydroxybutanoyl-CoA <=> Acetoacetyl-CoA. (S)-3-Hydroxybutanoyl-CoA + NAD+ <=> Acetoacetyl-CoA + NADH + H+ (R01975, EC 1.1.1.35). Catalysed by 3-hydroxyacyl-CoA dehydrogenase: FGM00_09820.
- Acetoacetyl-CoA <=> Acetyl-CoA. 2 Acetyl-CoA <=> CoA + Acetoacetyl-CoA (R00238, EC 2.3.1.16, 2.3.1.9). Catalysed by acetyl-CoA C-acetyltransferase: FGM00_04565; acetyl-CoA acyltransferase: FGM00_09825.
- (2S)-Ethylmalonyl-CoA <=> (2R)-Ethylmalonyl-CoA (R09979, EC 5.1.99.1). Catalysed by methylmalonyl-CoA/ethylmalonyl-CoA epimerase: mce.
- Oxaloacetate + Acetyl-CoA <=> Citrate. Citrate + CoA <=> Acetyl-CoA + H2O + Oxaloacetate (R00351, EC 2.3.3.1). Catalysed by citrate synthase: FGM00_13305.
- Isocitrate <=> Oxalosuccinate. Isocitrate + NADP+ <=> Oxalosuccinate + NADPH + H+ (R01899, EC 1.1.1.42). Catalysed by isocitrate dehydrogenase: FGM00_09300.
- Oxalosuccinate <=> 2-Oxoglutarate. Oxalosuccinate <=> 2-Oxoglutarate + CO2 (R00268, EC 1.1.1.42). Catalysed by isocitrate dehydrogenase: FGM00_09300.
- 2-Oxoglutarate <=> L-Glutamate. L-Glutamate + NADP+ + H2O <=> 2-Oxoglutarate + Ammonia + NADPH + H+ (R00248, EC 1.4.1.13, 1.4.1.4). Catalysed by glutamate dehydrogenase (NADP+): FGM00_19075; glutamate synthase (NADPH) large chain: gltB (FGM00_01740); glutamate synthase (NADPH) small chain: FGM00_01735.
- 5-Oxopentanoate <=> Glutarate. 5-Oxopentanoate + NAD+ + H2O <=> Glutarate + NADH + H+ (R02401, EC 1.2.1.20). Catalysed by succinate-semialdehyde dehydrogenase / glutarate-semialdehyde dehydrogenase: FGM00_04815, FGM00_11685, FGM00_18340.
- Glutaryl-CoA <=> Crotonoyl-CoA. Glutaryl-CoA + Electron-transferring flavoprotein <=> Crotonoyl-CoA + Reduced electron-transferring flavoprotein + CO2 (R02488, EC 1.3.8.6). Catalysed by glutaryl-CoA dehydrogenase: FGM00_15005.
- L-Lysine <=> D-Lysine (R00460, EC 5.1.1.10). Catalysed by amino-acid racemase: FGM00_03205.
- L-2-Aminoadipate 6-semialdehyde <=> L-2-Aminoadipate (R13037). Catalysed by L-aminoadipate-semialdehyde dehydrogenase: FGM00_18905.
- Glycine <=> L-Serine. 5,10-Methylenetetrahydrofolate + Glycine + H2O <=> Tetrahydrofolate + L-Serine (R00945, EC 2.1.2.1). Catalysed by glycine hydroxymethyltransferase: FGM00_08970.
- D-Glycerate <=> 2-Phospho-D-glycerate. D-Glycerate + ATP <=> 2-Phospho-D-glycerate + ADP (R08572, EC 2.7.1.165). Catalysed by glycerate 2-kinase: FGM00_09315.
- 2-Phospho-D-glycerate <=> Phosphoenolpyruvate. 2-Phospho-D-glycerate <=> Phosphoenolpyruvate + H2O (R00658, EC 4.2.1.11). Catalysed by enolase 1/2/3: FGM00_13315.
- Phenylacetic acid <=> Phenylacetyl-CoA. ATP + Phenylacetic acid + CoA <=> AMP + Diphosphate + Phenylacetyl-CoA (R02539, EC 6.2.1.30). Catalysed by phenylacetate-CoA ligase: FGM00_15755.
- Phenylacetyl-CoA <=> 2-(1,2-Epoxy-1,2-dihydrophenyl)acetyl-CoA. Phenylacetyl-CoA + Oxygen + NADPH + H+ <=> 2-(1,2-Epoxy-1,2-dihydrophenyl)acetyl-CoA + H2O + NADP+ (R09838, EC 1.14.13.149). Catalysed by ring-1,2-phenylacetyl-CoA epoxidase subunit PaaE: FGM00_17570.
- (3S)-3-Hydroxyadipyl-CoA <=> 3-Oxoadipyl-CoA. (3S)-3-Hydroxyadipyl-CoA + NAD+ <=> 3-Oxoadipyl-CoA + NADH + H+ (R06941, EC 1.1.1.157). Catalysed by 3-hydroxybutyryl-CoA dehydrogenase: FGM00_09025.
- 3-Oxoadipyl-CoA <=> Succinyl-CoA. Succinyl-CoA + Acetyl-CoA <=> CoA + 3-Oxoadipyl-CoA (R00829, EC 2.3.1.16). Catalysed by acetyl-CoA acyltransferase: FGM00_09825.
- Acetate <=> Acetyl-CoA. ATP + Acetate + CoA <=> AMP + Diphosphate + Acetyl-CoA (R00235, EC 6.2.1.1). Catalysed by acetyl-CoA synthetase: acs (FGM00_05695).
- 10-Formyltetrahydrofolate <=> 5,10-Methenyltetrahydrofolate. 5,10-Methenyltetrahydrofolate + H2O <=> 10-Formyltetrahydrofolate + H+ (R01655, EC 3.5.4.9). Catalysed by methylenetetrahydrofolate dehydrogenase (NADP+) / methenyltetrahydrofolate cyclohydrolase: FGM00_13240.
- 5,10-Methenyltetrahydrofolate <=> 5,10-Methylenetetrahydrofolate. 5,10-Methylenetetrahydrofolate + NADP+ <=> 5,10-Methenyltetrahydrofolate + NADPH (R01220, EC 1.5.1.5). Catalysed by methylenetetrahydrofolate dehydrogenase (NADP+) / methenyltetrahydrofolate cyclohydrolase: FGM00_13240.
- 5,10-Methylenetetrahydrofolate <=> 5-Methyltetrahydrofolate. 5-Methyltetrahydrofolate + NAD+ <=> 5,10-Methylenetetrahydrofolate + NADH + H+ (R07168, EC 1.5.1.54). Catalysed by methylenetetrahydrofolate reductase (NADH): metF (FGM00_02315).
- (2R)-3-Sulfolactate <=> 3-Sulfopyruvate. (2R)-3-Sulfolactate + NAD+ <=> 3-Sulfopyruvate + NADH + H+ (R07136, EC 1.1.1.37). Catalysed by malate dehydrogenase: mdh.
- L-Aspartate <=> 4-Phospho-L-aspartate. ATP + L-Aspartate <=> ADP + 4-Phospho-L-aspartate (R00480, EC 2.7.2.4). Catalysed by aspartate kinase: FGM00_15275; bifunctional aspartokinase / homoserine dehydrogenase 1: thrA (FGM00_02065), thrA (FGM00_04530).
- 4-Phospho-L-aspartate <=> L-Aspartate 4-semialdehyde. L-Aspartate 4-semialdehyde + Orthophosphate + NADP+ <=> 4-Phospho-L-aspartate + NADPH + H+ (R02291, EC 1.2.1.11). Catalysed by aspartate-semialdehyde dehydrogenase: FGM00_18540.
- D-Galacturonate <=> D-Tagaturonate (R01983, EC 5.3.1.12). Catalysed by glucuronate isomerase: uxaC (FGM00_18155).
- D-Fructose 6-phosphate <=> D-Fructose 1,6-bisphosphate. ATP + D-Fructose 6-phosphate <=> ADP + D-Fructose 1,6-bisphosphate (R00756, EC 2.7.1.11). Catalysed by 6-phosphofructokinase 1: pfkA (FGM00_05830).
- Oxaloacetate <=> Phosphoenolpyruvate. ATP + Oxaloacetate <=> ADP + Phosphoenolpyruvate + CO2 (R00341, EC 4.1.1.49). Catalysed by phosphoenolpyruvate carboxykinase (ATP): pckA (FGM00_00055).
- (S)-Malate <=> Pyruvate + CO2. (S)-Malate + NADP+ <=> Pyruvate + CO2 + NADPH + H+ (R00216, EC 1.1.1.40). Catalysed by malate dehydrogenase (oxaloacetate-decarboxylating)(NADP+): FGM00_14195.
- (Z)-But-2-ene-1,2,3-tricarboxylate <=> (2S,3R)-3-Hydroxybutane-1,2,3-tricarboxylate. (2S,3R)-3-Hydroxybutane-1,2,3-tricarboxylate <=> (Z)-But-2-ene-1,2,3-tricarboxylate + H2O (R04425, EC 4.2.1.99). Catalysed by aconitate hydratase A / 2-methylisocitrate dehydratase: FGM00_11480.
- Fumarate + Acetoacetate <=> 4-Fumarylacetoacetate. Acetoacetate + Fumarate <=> 4-Fumarylacetoacetate + H2O (R01364, EC 3.7.1.2). Catalysed by fumarylacetoacetase: fahA (FGM00_13970).
- Pyruvate <=> Phosphoenolpyruvate. ATP + Pyruvate <=> ADP + Phosphoenolpyruvate (R00200, EC 2.7.1.40). Catalysed by pyruvate kinase: pyk (FGM00_18745).
